Cardiolipin Biosynthesis CL(18:1(9Z)/22:5(7Z,10Z,13Z,16Z,19Z)/22:5(7Z,10Z,13Z,16Z,19Z)/14:0) (SMP0293714, PW299341)

Organism: Mus musculus
Category: Metabolite Pathway / Metabolic
Propagated by homology from PW217916

Summary
Cardiolipin (CL) is an important component of the inner mitochondrial membrane where it constitutes about 20% of the total lipid composition. It is essential for the optimal function of numerous enzymes that are involved in mitochondrial energy metabolism (Wikipedia). Cardiolipin biosynthesis occurs mainly in the mitochondria, but there also exists an alternative synthesis route for CDP-diacylglycerol that takes place in the endoplasmic reticulum. This second route may supplement this pathway. All membrane-localized enzymes are coloured dark green in the image. First, dihydroxyacetone phosphate (or glycerone phosphate) from glycolysis is used by the cytosolic enzyme glycerol-3-phosphate dehydrogenase [NAD(+)] to synthesize sn-glycerol 3-phosphate. Second, the mitochondrial outer membrane enzyme glycerol-3-phosphate acyltransferase esterifies an acyl-group to the sn-1 position of sn-glycerol 3-phosphate to form 1-acyl-sn-glycerol 3-phosphate (lysophosphatidic acid or LPA). Third, the enzyme 1-acyl-sn-glycerol-3-phosphate acyltransferase converts LPA into phosphatidic acid (PA or 1,2-diacyl-sn-glycerol 3-phosphate) by esterifying an acyl-group to the sn-2 position of the glycerol backbone. PA is then transferred to the inner mitochondrial membrane to continue cardiolipin synthesis. Fourth, magnesium-dependent phosphatidate cytidylyltransferase catalyzes the conversion of PA into CDP-diacylglycerol. Fifth, CDP-diacylglycerol--glycerol-3-phosphate 3-phosphatidyltransferase synthesizes phosphatidylglycerophosphate (PGP). Sixth, phosphatidylglycerophosphatase and protein-tyrosine phosphatase dephosphorylates PGP to form phosphatidylglycerol (PG). Last, cardiolipin synthase catalyzes the synthesis of cardiolipin by transferring a phosphatidyl group from a second CDP-diacylglycerol to PG. It requires a divalent metal cation cofactor.

Proteins
Glycerol-3-phosphate dehydrogenase [NAD(+)], cytoplasmic (Gpd1, P13707); Glycerol-3-phosphate dehydrogenase [NAD(+)], cytoplasmic (Gpd1, Q5DTS5); 1-Acyl-sn-glycerol-3-phosphate acyltransferase epsilon (Agpat5, Q9D1E8); 1-acyl-sn-glycerol-3-phosphate acyltransferase epsilon (Agpat5, Q8CGN6); Phosphatidate cytidylyltransferase 2 (Cds2, Q99L43); Phosphatidate cytidylyltransferase 2 (Cds2, Q6NSU1); CDP-diacylglycerol--glycerol-3-phosphate 3-phosphatidyltransferase, mitochondrial (Pgs1, Q8BHF7); CDP-diacylglycerol--glycerol-3-phosphate 3-phosphatidyltransferase, mitochondrial (Pgs1, Q8R4R7); Phosphatidylglycerophosphatase and protein-tyrosine phosphatase 1 (Ptpmt1, Q66GT5); Phosphatidylglycerophosphatase and protein-tyrosine phosphatase 1 (Ptpmt1, Q9D622); Glycerol-3-phosphate acyltransferase; Cardiolipin synthase

Genes in the diagram
Gpam, Crls1

Metabolites
CDP-DG(18:1(9Z)/22:5(7Z,10Z,13Z,16Z,19Z)); Clupanodonoyl-CoA; Coenzyme A; Cytidine monophosphate; Cytidine triphosphate; Dihydroxyacetone phosphate; Glycerol 3-phosphate; Hydrogen Ion; LysoPA(18:1(9Z)/0:0); NAD; NADH; Oleoyl-CoA; PA(18:1(9Z)/22:5(7Z,10Z,13Z,16Z,19Z)); PG(16:0/16:0); PGP(18:1(9Z)/22:5(7Z,10Z,13Z,16Z,19Z)); Phosphate; Pyrophosphate; Water

Reactions among these elements
1. Dihydroxyacetone phosphate + NADH => Glycerol 3-phosphate + NAD; catalyst: Glycerol-3-phosphate dehydrogenase [NAD(+)], cytoplasmic (Gpd1)
2. Oleoyl-CoA + Glycerol 3-phosphate => Coenzyme A + LysoPA(18:1(9Z)/0:0); catalyst: Glycerol-3-phosphate acyltransferase (Gpam), glycerol-3-phosphate acyltransferase
3. LysoPA(18:1(9Z)/0:0) + Clupanodonoyl-CoA => PA(18:1(9Z)/22:5(7Z,10Z,13Z,16Z,19Z)) + Coenzyme A; catalyst: 1-Acyl-sn-glycerol-3-phosphate acyltransferase epsilon (Agpat5)
4. Cytidine triphosphate + PA(18:1(9Z)/22:5(7Z,10Z,13Z,16Z,19Z)) => Pyrophosphate + CDP-DG(18:1(9Z)/22:5(7Z,10Z,13Z,16Z,19Z)); catalyst: Phosphatidate cytidylyltransferase 2 (Cds2)
5. CDP-DG(18:1(9Z)/22:5(7Z,10Z,13Z,16Z,19Z)) + Glycerol 3-phosphate => PGP(18:1(9Z)/22:5(7Z,10Z,13Z,16Z,19Z)) + Cytidine monophosphate; catalyst: CDP-diacylglycerol--glycerol-3-phosphate 3-phosphatidyltransferase, mitochondrial (Pgs1)

References
PMID 3027100, PMID 3755721, PMID 3015943, PMID 1721057, PMID 16682971, PMID 16141072